Methionine and cysteine metabolism in Vibrio mimicus VM223
Subsystem of AGORA2 Vibrio mimicus VM223, a genome-scale metabolic model of Vibrio mimicus VM223, version 2.01. It holds 29 reactions and 41 genes.

1. Methyltransferase, EC 2.1.1.-
   5 Methyltetrahydropteroyltri L glutamate + S-Adenosyl-L-homocysteine + H+ <=> S-Adenosyl-L-methionine + Tetrahydropteroyltri L glutamate  (cytosol)
   Genes: WP_000163910.1 or VMA_RS14915 or VMA_RS06260

2. S-adenosyl-L-methionine:S-adenosyl-L-methionine 3-amino-3-carboxypropyltransferase
   3 S-Adenosyl-L-methionine <=> 3 5-Methylthioadenosine + 4 H+ + Nicotianamine  (cytosol)
   Genes: VMA_RS10990 or WP_000337327.1

3. Adenosylhomocysteinase, EC 3.3.1.1
   S-Adenosyl-L-homocysteine + H2O <=> Adenosine + L-homocysteine  (cytosol)
   Genes: VMA_RS04650 or WP_000750463.1 or VMA_RS09710

4. O-Acetyl-L-homoserine acetate-lyase, EC 2.5.1.49
   O-Acetyl-L-homoserine + Reduced thioredoxin + thiosulfate(2-) <=> Acetate + H+ + L-homocysteine + Sulfite + Oxidized thioredoxin  (cytosol)
   Genes: VMA_RS06380

5. cysteine synthase (Thiosulfate), EC 2.5.1.47
   O-Acetyl-L-serine + Reduced thioredoxin + thiosulfate(2-) <=> Acetate + L-cysteine + H+ + Sulfite + Oxidized thioredoxin  (cytosol)
   Genes: WP_000337327.1 or VMA_RS10990

6. Cysteine Desulfhydrase, EC 4.4.1.1
   L-cysteine + H2O => Hydrogen sulfide + Ammonium + Pyruvate  (cytosol)
   Genes: VMA_RS14755 or WP_001289010.1

7. O-acetylhomoserine (thiol)-lyase, EC 2.5.1.49
   O-Acetyl-L-homoserine + Hydrogen sulfide => Acetate + H+ + L-homocysteine  (cytosol)
   Genes: 675820.3.1220.peg

8. Cystathionine Beta-Synthase, EC 4.2.1.22
   L-homocysteine + L-serine => L-cystathionine + H2O  (cytosol)
   Genes: 675820.3.2127_5.peg or 675820.3.2229_7.peg or 675820.3.634_7.peg

9. cystathionine b-lyase, EC 4.4.1.8
   L-cystathionine + H2O => L-homocysteine + Ammonium + Pyruvate  (cytosol)
   Genes: 675820.3.2870_18.peg

10. Methionine Synthase, EC 2.1.1.13
   5-Methyltetrahydrofolate + L-homocysteine => H+ + L-methionine + 5,6,7,8-Tetrahydrofolate  (cytosol)
   Genes: 675820.3.784.peg

11. Methionine Adenosyltransferase, EC 2.5.1.6
   ATP + H2O + L-methionine => S-Adenosyl-L-methionine + phosphate + Diphosphate  (cytosol)
   Genes: VMA_RS03615

12. L-methionine-S-oxide reductase, reversible, EC 1.8.4.13, 1.8.4.14
   L-Methionine Sulfoxide + Reduced thioredoxin <=> H2O + L-methionine + Oxidized thioredoxin  (cytosol)
   Genes: VMA_RS04395 or VMA_RS19130

13. 5 methyltetrahydropteroyltriglutamate homocysteine S methyltransferase, EC 2.1.1.14
   5 Methyltetrahydropteroyltri L glutamate + L-homocysteine => L-methionine + Tetrahydropteroyltri L glutamate  (cytosol)
   Genes: 675820.3.1196_18.peg or 675820.3.2902_18.peg

14. 3-sulfolactate bisulfite-lyase
   3-Sulfolactate <=> H+ + Pyruvate + Sulfite  (cytosol)
   Genes: VMA_RS11185 or gloA or VMA_RS16335 or WP_000163723.1

15. 3-Mercaptopyruvate:Cyanide Sulfurtransferase, EC 2.8.1.2
   3-mercaptopyruvate + Sulfite => Pyruvate + thiosulfate(2-)  (cytosol)
   Genes: VMA_RS12030

16. O-succinylhomoserine lyase reversible, EC 4.2.99.9
   L-cysteine + O-Succinyl-L-homoserine <=> L-cystathionine + H+ + Succinate  (cytosol)
   Genes: WP_000758934.1 or VMA_RS19770 or WP_000213250.1

17. cysteine synthase, EC 2.5.1.47
   O-Acetyl-L-serine + Hydrogen sulfide => Acetate + L-cysteine + H+  (cytosol)
   Genes: 675820.3.2127_5.peg or 675820.3.2229_7.peg or 675820.3.634_7.peg

18. Cysteine Transaminase, EC 2.6.1.1, 2.6.1.3
   2-Oxoglutarate + L-cysteine <=> L-glutamate + 3-mercaptopyruvate  (cytosol)
   Genes: WP_000097630.1

19. 3-Mercaptolactate:NAD+ Oxidoreductase, EC 1.1.1.27
   3-Mercaptolactate + NAD+ <=> H+ + 3-mercaptopyruvate + NADH  (cytosol)
   Genes: VMA_RS06835

20. 3-Mercaptopyruvate Sulfurtransferase, EC 2.8.1.2
   hydrogen cyanide + 3-mercaptopyruvate => H+ + Pyruvate + thiocyanate  (cytosol)
   Genes: VMA_RS12030

21. O-Acetyl-L-homoserine succinate-lyase (adding cysteine), EC 2.5.1.48
   O-Acetyl-L-homoserine + L-cysteine => Acetate + L-cystathionine + H+  (cytosol)
   Genes: 675820.3.3844.peg

22. O-succinylhomoserine lyase (H2S), irreversible, EC 4.2.99.9
   Hydrogen sulfide + O-Succinyl-L-homoserine => H+ + L-homocysteine + Succinate  (cytosol)
   Genes: VMA_RS06380

23. S-adenosylhomocysteine nucleosidase reversible, EC 3.2.2.9
   S-Adenosyl-L-homocysteine + H2O <=> Adenine + S-Ribosyl-L-homocysteine  (cytosol)
   Genes: VMA_RS18275 and VMA_RS18275

24. S-ribosylhomocysteine cleavage enzyme, EC 4.4.1.21
   S-Ribosyl-L-homocysteine => 4,5-dihydroxy-2,3-pentanedione + L-homocysteine  (cytosol)
   Genes: VMA_RS03200

25. homoserine O-succinyltransferase, EC 2.3.1.46
   L-homoserine + Succinyl-CoA => CoA + O-Succinyl-L-homoserine  (cytosol)
   Genes: 675820.3.2807.peg

26. O-succinylhomoserine lyase (elimination)
   H2O + O-Succinyl-L-homoserine => 2-Oxobutanoate + H+ + Ammonium + Succinate  (cytosol)
   Genes: WP_000213250.1 or WP_000758934.1 or VMA_RS19770

27. RE3009C
   Phosphoadenosine phosphosulfate + Reduced thioredoxin => 2 H+ + adenosine 3,5-bismonophosphate(4-) + Sulfite + Oxidized thioredoxin  (cytosol)
   Genes: VMA_RS02445 and unknown gene

28. Serine acetyltransferase (EC 2.3.1.30)
   Acetyl-CoA + L-serine => O-Acetyl-L-serine + CoA  (cytosol)
   Genes: 675820.3.2518_4.peg or 675820.3.3814_1.peg

29. L-Serine Ammonia-Lyase Ec:4.3.1.17
   L-serine => Ammonium + Pyruvate  (cytosol)
   Genes: (VMA_RS09540 or VMA_RS13010) and (VMA_RS13010 or VMA_RS09540)